One subsystem of 1496.2356.PATRIC.KEGGprot.bhi (csbl/cdifficile_diet_interactions), a genome-scale metabolic model of an organism or community that the file does not name: 4 reactions and 5 genes.
The model file names no subsystems; reactions are grouped by the subsystem or pathway that their identifiers have in BiGG, VMH, KEGG or MetaCyc, so a group may be only a fragment of its pathway.
The model names genes by KEGG entries, such as vfi:VF_A0081. These are probably homologs, not this organism's own genes.

- Methyl sulfide + H2O + mql7 ⇌ DMSO + Menaquinol in the cytosol. dimethyl sulfide:menaquinone oxidoreductase (EC 1.8.5.3), encoded by vfi:VF_A0081.
- HCN + H2S2O3 ⇌ Thiocyanate + H+ + Sulfite in the cytosol. thiosulfate:cyanide sulfurtranserase (EC 2.8.1.1), encoded by cdf:CD630_15350.
- Alkanesulfonate + O2 + FMNH2 ⇌ H2O + FMN + Sulfite + RCHO in the cytosol. alkanesulfonate, reduced-FMN:oxygen oxidoreductase (EC 1.14.14.5), encoded by pam:PANA_1376.
- H2O + 3-phosphoadenylylsulfate → Phosphate + APS in the cytosol. 3'-Phospho-5'-Adenylyl Sulfate 3'-Phosphohydrolase (EC 3.1.3.7), encoded by cdc:CD196_1175 or oho:Oweho_1258.

Subsystem: Sulfur metabolism